Organism: Mus musculus
Category: Metabolic

Steps:
1. NADH + Dihydroxyacetone phosphate + Hydrogen Ion => NAD + Glycerol 3-phosphate; catalyst: Glycerol-3-phosphate dehydrogenase [NAD(+)], cytoplasmic (Gpd1)
2. Eicosanoyl-CoA + Glycerol 3-phosphate => Coenzyme A + LPA(20:0/0:0); catalyst: Glycerol-3-phosphate acyltransferase 1, mitochondrial (Gpam)
3. Transport: LPA(20:0/0:0) [Mitochondrial Outer Membrane] => LPA(20:0/0:0) [Endoplasmic Reticulum Membrane]
4. Clupanodonoyl-CoA + LPA(20:0/0:0) => Coenzyme A + PA(20:0/22:5(7Z,10Z,13Z,16Z,19Z)); catalyst: 1-acyl-sn-glycerol-3-phosphate acyltransferase beta (Agpat2)
5. Water + PA(20:0/22:5(7Z,10Z,13Z,16Z,19Z)) => DG(20:0/22:5(7Z,10Z,13Z,16Z,19Z)/0:0) + Phosphate; catalyst: Phosphatidate phosphatase LPIN1 (Lpin1)
6. DG(20:0/22:5(7Z,10Z,13Z,16Z,19Z)/0:0) + Clupanodonoyl-CoA => Coenzyme A + TG(20:0/22:5(7Z,10Z,13Z,16Z,19Z)/22:5(7Z,10Z,13Z,16Z,19Z)); catalyst: Diacylglycerol O-acyltransferase 1 (Dgat1)

Linked pathways:
Glycolysis via Dihydroxyacetone phosphate

Proteins:
Diacylglycerol O-acyltransferase 1 (Dgat1, Q9Z2A7); Glycerol-3-phosphate acyltransferase 1, mitochondrial (Gpam, Q61586); Phosphatidate phosphatase LPIN1 (Lpin1, Q91ZP3); 1-acyl-sn-glycerol-3-phosphate acyltransferase beta (Agpat2, Q8K3K7); Glycerol-3-phosphate dehydrogenase [NAD(+)], cytoplasmic (Gpd1, P13707)

Metabolites:
Clupanodonoyl-CoA; Coenzyme A; DG(20:0/22:5(7Z,10Z,13Z,16Z,19Z)/0:0); Dihydroxyacetone phosphate; Eicosanoyl-CoA; Glycerol 3-phosphate; Hydrogen Ion; LPA(20:0/0:0); NAD; NADH; PA(20:0/22:5(7Z,10Z,13Z,16Z,19Z)); Phosphate; TG(20:0/22:5(7Z,10Z,13Z,16Z,19Z)/22:5(7Z,10Z,13Z,16Z,19Z)); Water

Summary:
A triglyceride (TG, triacylglycerol, TAG, or triacylglyceride) is an ester derived from glycerol and three fatty acids. Triglycerides are the main constituents of body fat in humans and other animals, as well as vegetable fat. They are also present in the blood to enable the bidirectional transference of adipose fat and blood glucose from the liver, and are a major component of human skin oils (Wikipedia). De novo biosynthesis of triglycerides is also known as the phosphatidic acid pathway, and it is mainly associated with the liver and adipose tissue. All membrane-localized enzymes are coloured dark green in the image. First, dihydroxyacetone phosphate (or glycerone phosphate) from glycolysis is used by the cytosolic enzyme glycerol-3-phosphate dehydrogenase [NAD(+)] to synthesize sn-glycerol 3-phosphate. Second, the mitochondrial outer membrane enzyme glycerol-3-phosphate acyltransferase esterifies an acyl-group to the sn-1 position of sn-glycerol 3-phosphate to form 1-acyl-sn-glycerol 3-phosphate (lysophosphatidic acid or LPA). The next three steps are localized to the endoplasmic reticulum membrane. The enzyme 1-acyl-sn-glycerol-3-phosphate acyltransferase converts LPA into phosphatidic acid (1,2-diacyl-sn-glycerol 3-phosphate) by esterifying an acyl-group to the sn-2 position of the glycerol backbone. Next, magnesium-dependent phosphatidate phosphatase catalyzes the conversion of phosphatidic acid into diacylglycerol. Last, the enzyme diacylglycerol O-acyltransferase synthesizes triacylglycerol from diacylglycerol and a fatty acyl-CoA.

Pathway: De Novo Triacylglycerol Biosynthesis TG(20:0/22:5(7Z,10Z,13Z,16Z,19Z)/22:5(7Z,10Z,13Z,16Z,19Z)) (SMP0067577, PW068587)